CS_bin_19_pep (JianfengLiu1/Biohydrogen_GEMs_iMeta): Cell Envelope Biosynthesis
Organism: an organism or community that the file does not name
29 reactions and 13 genes.
The model file names no subsystems; reactions are grouped by the subsystem or pathway that their identifiers have in BiGG, VMH, KEGG or MetaCyc, so a group may be only a fragment of its pathway.

- 2 D-Alanine + ATP ⇌ ADP + D-Alanyl-D-alanine + H+ + Phosphate in the cytosol. D-alanine-D-alanine ligase (reversible) (EC 6.3.2.4), encoded by CS_bin_19_GM001162.
- D-Alanyl-D-alanine + ATP + UDP-N-acetylmuramoyl-L-alanyl-D-gamma-glutamyl-meso-2,6-diaminopimelate → ADP + H+ + Phosphate + UDP-N-acetylmuramoyl-L-alanyl-D-glutamyl-meso-2,6-diaminopimeloyl-D-alanyl-D-alanine in the cytosol. UDP-N-acetylmuramoyl-L-alanyl-D-glutamyl-meso-2,6-diaminopimeloyl-D-alanyl-D-alanine synthetase (EC 6.3.2.10), encoded by CS_bin_19_GM001247.
- Undecaprenyl phosphate + UDP-N-acetylmuramoyl-L-alanyl-D-glutamyl-meso-2,6-diaminopimeloyl-D-alanyl-D-alanine → Undecaprenyl-diphospho-N-acetylmuramoyl-L-alanyl-D-glutamyl-meso-2,6-diaminopimeloyl-D-alanyl-D-alanine + UMP in the cytosol. Phospho-N-acetylmuramoyl-pentapeptide-transferase (meso-2,6-diaminopimelate) (EC 2.7.8.13), encoded by CS_bin_19_GM001113.
- UDP-N-acetyl-D-glucosamine + Undecaprenyl-diphospho-N-acetylmuramoyl-L-alanyl-D-glutamyl-meso-2,6-diaminopimeloyl-D-alanyl-D-alanine → H+ + Undecaprenyl-diphospho-N-acetylmuramoyl-(N-acetylglucosamine)-L-ala-D-glu-meso-2,6-diaminopimeloyl-D-ala-D-ala + UDP in the cytosol. UDP-N-acetylglucosamine-N-acetylmuramyl-(pentapeptide)pyrophosphoryl-undecaprenol N-acetylglucosamine transferase (EC 2.4.1.227), encoded by CS_bin_19_GM001116.
- H2O + Octanoyl-CoA (n-C8:0CoA) → Coenzyme A + H+ + Octanoate (n-C8:0) in the cytosol. Fatty-acid-CoA thioesterase (octanoate), no gene assigned.
- ATP [cytosol] + Coenzyme A [cytosol] + Dodecanoate (n-C12:0) [periplasm] + H+ [periplasm] → AMP [cytosol] + Dodecanoyl-CoA (n-C12:0CoA) [cytosol] + H+ [cytosol] + Diphosphate [cytosol]. Fatty-acid-CoA ligase (dodecanoate transport via vectoral Co-A coupling), encoded by CS_bin_19_GM001081.
- Dodecanoyl-CoA (n-C12:0CoA) + H2O → Coenzyme A + Dodecanoate (n-C12:0) + H+ in the cytosol. Fatty-acid-CoA thioesterase (dodecanoate) (EC 3.1.2.2), no gene assigned.
- Acyl carrier protein + ATP + Dodecanoate (n-C12:0) → AMP + Dodecanoyl-ACP (n-C12:0ACP) + Diphosphate in the cytosol. Acyl-[acyl-carrier-protein] synthetase  (n-C12:0) (EC 6.2.1.), encoded by CS_bin_19_GM001122 or CS_bin_19_GM001475.
- ATP [cytosol] + Coenzyme A [cytosol] + H+ [periplasm] + Tetradecanoate (n-C14:0) [periplasm] → AMP [cytosol] + H+ [cytosol] + Diphosphate [cytosol] + Tetradecanoyl-CoA (n-C14:0CoA) [cytosol]. Fatty-acid-CoA ligase (tetradecanoate transport via vectoral Co-A coupling), encoded by CS_bin_19_GM001081.
- H2O + Tetradecanoyl-CoA (n-C14:0CoA) → Coenzyme A + H+ + Tetradecanoate (n-C14:0) in the cytosol. Fatty-acid-CoA thioesterase (tetradecanoate) (EC 3.1.2.2), no gene assigned.
- ATP [cytosol] + Coenzyme A [cytosol] + H+ [periplasm] + Tetradecenoate (n-C14:1) [periplasm] → AMP [cytosol] + H+ [cytosol] + Diphosphate [cytosol] + Tetradecenoyl-CoA (n-C14:1CoA) [cytosol]. Fatty-acid-CoA ligase (tetradecenoate transport via vectoral Co-A coupling), encoded by CS_bin_19_GM001081.
- H2O + Tetradecenoyl-CoA (n-C14:1CoA) → Coenzyme A + H+ + Tetradecenoate (n-C14:1) in the cytosol. Fatty-acid-CoA thioesterase (tetradecenoate), no gene assigned.
- Acyl carrier protein + ATP + Tetradecenoate (n-C14:1) → AMP + Diphosphate + Cis-tetradec-7-enoyl-[acyl-carrier protein] (n-C14:1) in the cytosol. Acyl-[acyl-carrier-protein] synthetase  (n-C14:1) (EC 6.2.1.20), encoded by CS_bin_19_GM001122 or CS_bin_19_GM001475.
- H2O + Cis-tetradec-7-enoyl-[acyl-carrier protein] (n-C14:1) → Acyl carrier protein + H+ + Tetradecenoate (n-C14:1) in the cytosol. Fatty-acyl-ACP hydrolase (EC 3.1.2.14), no gene assigned.
- ATP [cytosol] + Coenzyme A [cytosol] + H+ [periplasm] + Hexadecanoate (n-C16:0) [periplasm] → AMP [cytosol] + H+ [cytosol] + Palmitoyl-CoA (n-C16:0CoA) [cytosol] + Diphosphate [cytosol]. Fatty-acid-CoA ligase (hexadecanoate transport via vectoral Co-A coupling), encoded by CS_bin_19_GM001081.
- H2O + Palmitoyl-CoA (n-C16:0CoA) → Coenzyme A + H+ + Hexadecanoate (n-C16:0) in the cytosol. Fatty-acid-CoA thioesterase (hexadecanoate) (EC 3.1.2.2, 3.1.2.22), no gene assigned.
- ATP [cytosol] + Coenzyme A [cytosol] + H+ [periplasm] + Hexadecenoate (n-C16:1) [periplasm] → AMP [cytosol] + H+ [cytosol] + Hexadecenoyl-CoA (n-C16:1CoA) [cytosol] + Diphosphate [cytosol]. Fatty-acid-CoA ligase (hexadecenoate transport via vectoral Co-A coupling), encoded by CS_bin_19_GM001081.
- H2O + Hexadecenoyl-CoA (n-C16:1CoA) → Coenzyme A + H+ + Hexadecenoate (n-C16:1) in the cytosol. Fatty-acid-CoA thioesterase (hexadecenoate), no gene assigned.
- ATP [cytosol] + Coenzyme A [cytosol] + H+ [periplasm] + Octadecanoate (n-C18:0) [periplasm] → AMP [cytosol] + H+ [cytosol] + Diphosphate [cytosol] + Stearoyl-CoA (n-C18:0CoA) [cytosol]. Fatty-acid-CoA ligase (octadecanoate transport via vectoral Co-A coupling), encoded by CS_bin_19_GM001081.
- ATP [cytosol] + Coenzyme A [cytosol] + H+ [periplasm] + Octadecenoate (n-C18:1) [periplasm] → AMP [cytosol] + H+ [cytosol] + Octadecenoyl-CoA (n-C18:1CoA) [cytosol] + Diphosphate [cytosol]. Fatty-acid-CoA ligase (octadecenoate transport via vectoral Co-A coupling), encoded by CS_bin_19_GM001081.
- H2O + Octadecenoyl-CoA (n-C18:1CoA) → Coenzyme A + H+ + Octadecenoate (n-C18:1) in the cytosol. Fatty-acid-CoA thioesterase (octadecenoate), no gene assigned.
- ATP [cytosol] + Coenzyme A [cytosol] + H+ [periplasm] + Hexanoate (n-C6:0) [periplasm] → AMP [cytosol] + H+ [cytosol] + Hexanoyl-CoA (n-C6:0CoA) [cytosol] + Diphosphate [cytosol]. Fatty-acid-CoA ligase (hexanoate transport via vectoral Co-A coupling), encoded by CS_bin_19_GM001081.
- D-Glutamate ⇌ L-Glutamate in the cytosol. Glutamate racemase (EC 5.1.1.3), encoded by CS_bin_19_GM000107.
- L-Alanine + ATP + UDP-N-acetylmuramate → ADP + H+ + Phosphate + UDP-N-acetylmuramoyl-L-alanine in the cytosol. UDP-N-acetylmuramoyl-L-alanine synthetase (EC 6.3.2.8), encoded by CS_bin_19_GM001117.
- ATP + D-Glutamate + UDP-N-acetylmuramoyl-L-alanine → ADP + H+ + Phosphate + UDP-N-acetylmuramoyl-L-alanyl-D-glutamate in the cytosol. UDP-N-acetylmuramoyl-L-alanyl-D-glutamate synthetase (EC 6.3.2.9), encoded by CS_bin_19_GM001114.
- Meso-2,6-Diaminoheptanedioate + ATP + UDP-N-acetylmuramoyl-L-alanyl-D-glutamate → ADP + H+ + Phosphate + UDP-N-acetylmuramoyl-L-alanyl-D-gamma-glutamyl-meso-2,6-diaminopimelate in the cytosol. UDP-N-acetylmuramoyl-L-alanyl-D-glutamyl-meso-2,6-diaminopimelate synthetase (EC 6.3.2.13), encoded by CS_bin_19_GM001112.
- H2O + Undecaprenyl diphosphate → H+ + Phosphate + Undecaprenyl phosphate in the cytosol. Undecaprenyl-diphosphatase, encoded by CS_bin_19_GM000197.
- GDP-D-mannose + H2O → GMP + 2 H+ + D-Mannose 1-phosphate in the cytosol. GDP-mannose phyrophosphatase (EC 3.6.1.-, 3.6.1.21), no gene assigned.
- GDP + H+ + D-Mannose 1-phosphate → GDP-D-mannose + Phosphate in the cytosol. Mannose-1-phosphate guanylyltransferase (GDP) (EC 2.7.7.22), encoded by CS_bin_19_GM000411.

Genes: CS_bin_19_GM001122, CS_bin_19_GM001475, CS_bin_19_GM001162, CS_bin_19_GM001081, CS_bin_19_GM000107, CS_bin_19_GM000411, CS_bin_19_GM001113, CS_bin_19_GM001112, CS_bin_19_GM001116, CS_bin_19_GM001114, CS_bin_19_GM001117, CS_bin_19_GM000197, CS_bin_19_GM001247